Gut microbiome atlas model msp_0373: D-Arginine and D-ornithine metabolism
Organism: [Clostridium] sp. 2789STDY5608884 (metagenomic species pangenome msp_0373)
5 reactions.
The model file names no subsystems; reactions are grouped by the subsystem or pathway that their identifiers have in BiGG, VMH, KEGG or MetaCyc, so a group may be only a fragment of its pathway.

1. D-Ornithine:oxygen oxidoreductase (deaminating), EC 1.4.3.3
   H2O + O2 + D-Ornithine => NH3 + H2O2 + 2-Oxo-5-aminovalerate  (cytosol)

2. D-Ornithine:2-oxoglutarate aminotransferase, EC 2.6.1.21
   D-Ornithine + 2-Oxo acid <=> H+ + 2-Oxo-5-aminovalerate + D-Amino acid  (cytosol)

3. D-Arginine:2-oxoglutarate aminotransferase, EC 2.6.1.21
   D-Arginine + 2-Oxo acid <=> H+ + 2-Oxo-5-guanidinopentanoate + D-Amino acid  (cytosol)

4. D-Arginine:oxygen oxidoreductase (deaminating), EC 1.4.3.3
   H2O + O2 + D-Arginine => NH3 + H2O2 + 2-Oxo-5-guanidinopentanoate  (cytosol)

5. D-threo-2,4-diaminopentanoate:NADP+ oxidoreductase(phosphorylating), EC 1.2.1.12, 1.4.1.12
   H2O + NADP + 2,4-Diaminopentanoate <=> NADPH + NH3 + H+ + 2-Amino-4-oxopentanoate  (cytosol)